Pathway: C5-Branched dibasic acid metabolism - Cellulomonas sp. NTE-D12
KEGG pathway celn00660
Organism: Cellulomonas sp. NTE-D12 (Prokaryotes > Bacteria > Actinomycetota > Cellulomonas)
The steps and any description are KEGG's general ones. This genome's genes are matched to them by orthology.
Only part of this genome's gene assignments is listed here.
Class: Metabolism > Carbohydrate metabolism

[Isoleucine biosynthesis, pyruvate => 2-oxobutanoate (module M00535, partly present)]
1) Pyruvate => (R)-2-Methylmalate. Reaction R07399.
2) (R)-2-Methylmalate <=> 2-Methylmaleate. (R)-2-Methylmalate <=> 2-Methylmaleate + H2O (R03896, EC 4.2.1.35). Catalysed by 3-isopropylmalate/(R)-2-methylmalate dehydratase large subunit: leuC (CELD12_22740); 3-isopropylmalate/(R)-2-methylmalate dehydratase small subunit: leuD (CELD12_22730).
3) 2-Methylmaleate <=> D-erythro-3-Methylmalate. 2-Methylmaleate + H2O <=> D-erythro-3-Methylmalate (R03898, EC 4.2.1.35). Catalysed by 3-isopropylmalate/(R)-2-methylmalate dehydratase large subunit: leuC; 3-isopropylmalate/(R)-2-methylmalate dehydratase small subunit: leuD.
4) D-erythro-3-Methylmalate <=> 2-Oxobutanoate. 2-Oxobutanoate + CO2 + NADH + H+ <=> D-erythro-3-Methylmalate + NAD+ (R00994, EC 1.1.1.85). Catalysed by 3-isopropylmalate dehydrogenase: leuB (CELD12_10720).

[Further reactions]
- Pyruvate => (S)-2-Acetolactate. (S)-2-Acetolactate + CO2 <=> 2 Pyruvate (R00226, EC 2.2.1.6). Catalysed by acetolactate synthase I/III small subunit: ilvH (CELD12_10690).
- Itaconate <=> Itaconyl-CoA. ATP + Itaconate + CoA <=> ADP + Orthophosphate + Itaconyl-CoA (R02404, EC 6.2.1.5). Catalysed by succinyl-CoA synthetase beta subunit: sucC (CELD12_26130).
